pentose phosphate pathway (partial) in an organism or community that the file does not name
Subsystem of output_orthofinder_from_CFT073 (PaulineGHG/aucomana), a genome-scale metabolic model of an organism or community that the file does not name. It holds 3 reactions and 3 genes.

1. Ribulose-phosphate 3-epimerase
   D-ribulose 5-phosphate <-> D-xylulose 5-phosphate  (cytosol)
   Genes: EC042_3647

2. Transketolase 1
   D-sedoheptulose 7-phosphate + D-glyceraldehyde 3-phosphate <-> D-ribose 5-phosphate + D-xylulose 5-phosphate  (cytosol)
   Genes: (EC042_2664) or (EC042_3144) or (EC042_2664)

3. Transketolase 1
   D-erythrose 4-phosphate + D-xylulose 5-phosphate <-> β-D-fructofuranose 6-phosphate + D-glyceraldehyde 3-phosphate  (cytosol)
   Genes: (EC042_2664) or (EC042_3144) or (EC042_2664)